A KEGG organism pathway
Organism: Mycobacterium tuberculosis Haarlem/NITR202 (Prokaryotes > Bacteria > Actinomycetota > Mycobacterium) (part 1 of 6)
Derived from the reference map by orthology, which does not show that the pathway is active here.

[Reaction sequence 1 (genes listed for only part of it)]
1. Palmitoyl-CoA <=> trans-Hexadec-2-enoyl-CoA. Palmitoyl-CoA + FAD <=> trans-Hexadec-2-enoyl-CoA + FADH2 (R01279, EC 1.3.8.7, 1.3.8.8). Catalysed by acyl-CoA dehydrogenase: I917_00990, I917_06880; long-chain-acyl-CoA dehydrogenase: I917_19120.
2. trans-Hexadec-2-enoyl-CoA <=> (S)-3-Hydroxyhexadecanoyl-CoA. (S)-3-Hydroxyhexadecanoyl-CoA <=> trans-Hexadec-2-enoyl-CoA + H2O (R04738, EC 4.2.1.17). Catalysed by enoyl-CoA hydratase: I917_10450, I917_17560, I917_21335; 3-hydroxyacyl-CoA dehydrogenase / enoyl-CoA hydratase / 3-hydroxybutyryl-CoA epimerase: I917_06050.
3. (S)-3-Hydroxyhexadecanoyl-CoA <=> 3-Oxopalmitoyl-CoA. (S)-3-Hydroxyhexadecanoyl-CoA + NAD+ <=> 3-Oxopalmitoyl-CoA + NADH + H+ (R04737, EC 1.1.1.35). Catalysed by 3-hydroxyacyl-CoA dehydrogenase / enoyl-CoA hydratase / 3-hydroxybutyryl-CoA epimerase: I917_06050.
4. 3-Oxopalmitoyl-CoA <=> Tetradecanoyl-CoA + Acetyl-CoA. Tetradecanoyl-CoA + Acetyl-CoA <=> CoA + 3-Oxopalmitoyl-CoA (R03991, EC 2.3.1.16). Catalysed by acetyl-CoA acyltransferase: I917_19530, I917_24885.
5. Tetradecanoyl-CoA <=> trans-Tetradec-2-enoyl-CoA. Tetradecanoyl-CoA + FAD <=> trans-Tetradec-2-enoyl-CoA + FADH2 (R03990, EC 1.3.8.7, 1.3.8.8). Catalysed by acyl-CoA dehydrogenase: I917_00990, I917_06880; long-chain-acyl-CoA dehydrogenase: I917_19120.
6. trans-Tetradec-2-enoyl-CoA <=> (S)-3-Hydroxytetradecanoyl-CoA. (S)-3-Hydroxytetradecanoyl-CoA <=> trans-Tetradec-2-enoyl-CoA + H2O (R04740, EC 4.2.1.17). Catalysed by enoyl-CoA hydratase: I917_10450, I917_17560, I917_21335; 3-hydroxyacyl-CoA dehydrogenase / enoyl-CoA hydratase / 3-hydroxybutyryl-CoA epimerase: I917_06050.
7. (S)-3-Hydroxytetradecanoyl-CoA <=> 3-Oxotetradecanoyl-CoA. (S)-3-Hydroxytetradecanoyl-CoA + NAD+ <=> 3-Oxotetradecanoyl-CoA + NADH (R04739, EC 1.1.1.35). Catalysed by 3-hydroxyacyl-CoA dehydrogenase / enoyl-CoA hydratase / 3-hydroxybutyryl-CoA epimerase: I917_06050.
8. 3-Oxotetradecanoyl-CoA <=> Lauroyl-CoA + Acetyl-CoA. Lauroyl-CoA + Acetyl-CoA <=> CoA + 3-Oxotetradecanoyl-CoA (R03858, EC 2.3.1.16). Catalysed by acetyl-CoA acyltransferase: I917_19530, I917_24885.
9. Lauroyl-CoA <=> 2-trans-Dodecenoyl-CoA. Lauroyl-CoA + FAD <=> 2-trans-Dodecenoyl-CoA + FADH2 (R03857, EC 1.3.8.7, 1.3.8.8). Catalysed by acyl-CoA dehydrogenase: I917_00990, I917_06880; long-chain-acyl-CoA dehydrogenase: I917_19120.
10. 2-trans-Dodecenoyl-CoA <=> (S)-3-Hydroxydodecanoyl-CoA. (S)-3-Hydroxydodecanoyl-CoA <=> 2-trans-Dodecenoyl-CoA + H2O (R04170, EC 4.2.1.17). Catalysed by enoyl-CoA hydratase: I917_10450, I917_17560, I917_21335; 3-hydroxyacyl-CoA dehydrogenase / enoyl-CoA hydratase / 3-hydroxybutyryl-CoA epimerase: I917_06050.
11. (S)-3-Hydroxydodecanoyl-CoA <=> 3-Oxododecanoyl-CoA. (S)-3-Hydroxydodecanoyl-CoA + NAD+ <=> 3-Oxododecanoyl-CoA + NADH + H+ (R04741, EC 1.1.1.35). Catalysed by 3-hydroxyacyl-CoA dehydrogenase / enoyl-CoA hydratase / 3-hydroxybutyryl-CoA epimerase: I917_06050.
12. 3-Oxododecanoyl-CoA <=> Decanoyl-CoA + Acetyl-CoA. Decanoyl-CoA + Acetyl-CoA <=> CoA + 3-Oxododecanoyl-CoA (R04742, EC 2.3.1.16). Catalysed by acetyl-CoA acyltransferase: I917_19530, I917_24885.
13. Decanoyl-CoA <=> trans-Dec-2-enoyl-CoA. Decanoyl-CoA + FAD <=> trans-Dec-2-enoyl-CoA + FADH2 (R04754, EC 1.3.8.7, 1.3.8.8). Catalysed by acyl-CoA dehydrogenase: I917_00990, I917_06880; long-chain-acyl-CoA dehydrogenase: I917_19120.
14. trans-Dec-2-enoyl-CoA <=> (S)-Hydroxydecanoyl-CoA. (S)-Hydroxydecanoyl-CoA <=> trans-Dec-2-enoyl-CoA + H2O (R04744, EC 4.2.1.17). Catalysed by enoyl-CoA hydratase: I917_10450, I917_17560, I917_21335; 3-hydroxyacyl-CoA dehydrogenase / enoyl-CoA hydratase / 3-hydroxybutyryl-CoA epimerase: I917_06050.
15. (S)-Hydroxydecanoyl-CoA <=> 3-Oxodecanoyl-CoA. Reaction R04743. No gene is listed for this step.
16. 3-Oxodecanoyl-CoA <=> Octanoyl-CoA + Acetyl-CoA. Octanoyl-CoA + Acetyl-CoA <=> CoA + 3-Oxodecanoyl-CoA (R03778, EC 2.3.1.16). Catalysed by acetyl-CoA acyltransferase: I917_19530, I917_24885.
17. Octanoyl-CoA <=> trans-Oct-2-enoyl-CoA. Octanoyl-CoA + FAD <=> trans-Oct-2-enoyl-CoA + FADH2 (R03777, EC 1.3.8.7, 1.3.8.8). Catalysed by acyl-CoA dehydrogenase: I917_00990, I917_06880; long-chain-acyl-CoA dehydrogenase: I917_19120.
18. trans-Oct-2-enoyl-CoA <=> (S)-3-Hydroxyoctanoyl-CoA. (S)-3-Hydroxyoctanoyl-CoA <=> trans-Oct-2-enoyl-CoA + H2O (R04746, EC 4.2.1.17). Catalysed by enoyl-CoA hydratase: I917_10450, I917_17560, I917_21335; 3-hydroxyacyl-CoA dehydrogenase / enoyl-CoA hydratase / 3-hydroxybutyryl-CoA epimerase: I917_06050.
19. (S)-3-Hydroxyoctanoyl-CoA <=> 3-Oxooctanoyl-CoA. (S)-3-Hydroxyoctanoyl-CoA + NAD+ <=> 3-Oxooctanoyl-CoA + NADH + H+ (R04745, EC 1.1.1.35). Catalysed by 3-hydroxyacyl-CoA dehydrogenase / enoyl-CoA hydratase / 3-hydroxybutyryl-CoA epimerase: I917_06050.
20. 3-Oxooctanoyl-CoA <=> Hexanoyl-CoA + Acetyl-CoA. Hexanoyl-CoA + Acetyl-CoA <=> CoA + 3-Oxooctanoyl-CoA (R04747, EC 2.3.1.16). Catalysed by acetyl-CoA acyltransferase: I917_19530, I917_24885.
21. Hexanoyl-CoA <=> trans-Hex-2-enoyl-CoA. Hexanoyl-CoA + FAD <=> trans-Hex-2-enoyl-CoA + FADH2 (R04751, EC 1.3.8.7, 1.3.8.8). Catalysed by acyl-CoA dehydrogenase: I917_00990, I917_06880; long-chain-acyl-CoA dehydrogenase: I917_19120.
22. trans-Hex-2-enoyl-CoA <=> (S)-Hydroxyhexanoyl-CoA. (S)-Hydroxyhexanoyl-CoA <=> trans-Hex-2-enoyl-CoA + H2O (R04749, EC 4.2.1.17). Catalysed by enoyl-CoA hydratase: I917_10450, I917_17560, I917_21335; 3-hydroxyacyl-CoA dehydrogenase / enoyl-CoA hydratase / 3-hydroxybutyryl-CoA epimerase: I917_06050.
23. (S)-Hydroxyhexanoyl-CoA <=> 3-Oxohexanoyl-CoA. (S)-Hydroxyhexanoyl-CoA + NAD+ <=> 3-Oxohexanoyl-CoA + NADH + H+ (R04748, EC 1.1.1.35). Catalysed by 3-hydroxyacyl-CoA dehydrogenase / enoyl-CoA hydratase / 3-hydroxybutyryl-CoA epimerase: I917_06050.
24. 3-Oxohexanoyl-CoA <=> Butanoyl-CoA + Acetyl-CoA. Acetyl-CoA + Butanoyl-CoA <=> CoA + 3-Oxohexanoyl-CoA (R01177, EC 2.3.1.16, 2.3.1.9). Catalysed by acetyl-CoA C-acetyltransferase: I917_01760, I917_06045, I917_13250, I917_24720; acetyl-CoA acyltransferase: I917_19530, I917_24885.
25. Butanoyl-CoA <=> Crotonoyl-CoA. Butanoyl-CoA + FAD <=> FADH2 + Crotonoyl-CoA (R01175, EC 1.3.8.7). Catalysed by acyl-CoA dehydrogenase: I917_00990, I917_06880.
26. Crotonoyl-CoA <=> (S)-3-Hydroxybutanoyl-CoA. (S)-3-Hydroxybutanoyl-CoA <=> Crotonoyl-CoA + H2O (R03026, EC 4.2.1.17). Catalysed by enoyl-CoA hydratase: I917_10450, I917_17560, I917_21335; 3-hydroxyacyl-CoA dehydrogenase / enoyl-CoA hydratase / 3-hydroxybutyryl-CoA epimerase: I917_06050.
27. (S)-3-Hydroxybutanoyl-CoA <=> Acetoacetyl-CoA. (S)-3-Hydroxybutanoyl-CoA + NAD+ <=> Acetoacetyl-CoA + NADH + H+ (R01975, EC 1.1.1.35). Catalysed by 3-hydroxyacyl-CoA dehydrogenase / enoyl-CoA hydratase / 3-hydroxybutyryl-CoA epimerase: I917_06050.
28. Acetoacetyl-CoA <=> Acetyl-CoA. 2 Acetyl-CoA <=> CoA + Acetoacetyl-CoA (R00238, EC 2.3.1.16, 2.3.1.9). Catalysed by acetyl-CoA C-acetyltransferase: I917_01760, I917_06045, I917_13250, I917_24720; acetyl-CoA acyltransferase: I917_19530, I917_24885.

[Reaction sequence 2]
1. beta-D-Glucose 6-phosphate <=> D-Glucono-1,5-lactone 6-phosphate. beta-D-Glucose 6-phosphate + NADP+ <=> D-Glucono-1,5-lactone 6-phosphate + NADPH + H+ (R02736, EC 1.1.1.363, 1.1.1.49). Catalysed by glucose-6-phosphate 1-dehydrogenase: I917_07920, I917_10290. Alternatively: beta-D-Glucose 6-phosphate + NAD+ <=> D-Glucono-1,5-lactone 6-phosphate + NADH + H+ (R10907, EC 1.1.1.363). Catalysed by glucose-6-phosphate 1-dehydrogenase: I917_07920, I917_10290.
2. D-Glucono-1,5-lactone 6-phosphate <=> 6-Phospho-D-gluconate. D-Glucono-1,5-lactone 6-phosphate + H2O <=> 6-Phospho-D-gluconate (R02035, EC 3.1.1.31). Catalysed by 6-phosphogluconolactonase: I917_10275.
3. 6-Phospho-D-gluconate <=> D-Ribulose 5-phosphate. 6-Phospho-D-gluconate + NADP+ <=> D-Ribulose 5-phosphate + CO2 + NADPH + H+ (R01528, EC 1.1.1.44). Catalysed by 6-phosphogluconate dehydrogenase: I917_07925. Alternatively: 6-Phospho-D-gluconate + NAD+ <=> D-Ribulose 5-phosphate + CO2 + NADH + H+ (R10221, EC 1.1.1.343). Catalysed by 6-phosphogluconate dehydrogenase: I917_07925.
4. D-Ribulose 5-phosphate <=> D-Xylulose 5-phosphate (R01529, EC 5.1.3.1). Catalysed by ribulose-phosphate 3-epimerase: I917_10005.
5. From the product of step 3: D-Ribulose 5-phosphate <=> D-Ribose 5-phosphate. D-Ribose 5-phosphate <=> D-Ribulose 5-phosphate (R01056, EC 5.3.1.6). Catalysed by ribose 5-phosphate isomerase B: I917_17400.
6. D-Ribose 5-phosphate + D-Xylulose 5-phosphate <=> Sedoheptulose 7-phosphate + D-Glyceraldehyde 3-phosphate. Sedoheptulose 7-phosphate + D-Glyceraldehyde 3-phosphate <=> D-Ribose 5-phosphate + D-Xylulose 5-phosphate (R01641, EC 2.2.1.1). Catalysed by transketolase: I917_10300.
7. Sedoheptulose 7-phosphate + D-Glyceraldehyde 3-phosphate <=> D-Erythrose 4-phosphate + D-Fructose 6-phosphate (R08575, EC 2.2.1.2). Catalysed by transaldolase: I917_10295.
8. D-Erythrose 4-phosphate + D-Xylulose 5-phosphate <=> D-Fructose 6-phosphate + D-Glyceraldehyde 3-phosphate. D-Fructose 6-phosphate + D-Glyceraldehyde 3-phosphate <=> D-Erythrose 4-phosphate + D-Xylulose 5-phosphate (R01067, EC 2.2.1.1). Catalysed by transketolase: I917_10300.
9. D-Fructose 6-phosphate <=> alpha-D-Glucose 6-phosphate. alpha-D-Glucose 6-phosphate <=> D-Fructose 6-phosphate (R13199, EC 5.3.1.9). Catalysed by glucose-6-phosphate isomerase: pgi (I917_06665).
10. alpha-D-Glucose 6-phosphate <=> beta-D-Glucose 6-phosphate (R02739, EC 5.3.1.9). Catalysed by glucose-6-phosphate isomerase: pgi.

[Reaction sequence 3]
1. alpha-D-Glucose <=> alpha-D-Glucose 6-phosphate. ATP + alpha-D-Glucose <=> ADP + alpha-D-Glucose 6-phosphate (R01786, EC 2.7.1.2). Catalysed by glucokinase: I917_04650. Alternatively: Polyphosphate + alpha-D-Glucose <=> Polyphosphate + alpha-D-Glucose 6-phosphate (R02189, EC 2.7.1.63). Catalysed by polyphosphate glucokinase: I917_18980.
2. alpha-D-Glucose 6-phosphate <=> D-Glucose 1-phosphate. D-Glucose 1-phosphate <=> alpha-D-Glucose 6-phosphate (R00959, EC 5.4.2.2). Catalysed by phosphoglucomutase: I917_21540.
3. D-Glucose 1-phosphate <=> UDP-glucose. UTP + D-Glucose 1-phosphate <=> Diphosphate + UDP-glucose (R00289, EC 2.7.7.9). Catalysed by UTP--glucose-1-phosphate uridylyltransferase: I917_07015.

[Reaction sequence 4]
1. 3-Methyl-2-oxobutanoic acid + Acetyl-CoA <=> alpha-Isopropylmalate. alpha-Isopropylmalate + CoA <=> Acetyl-CoA + 3-Methyl-2-oxobutanoic acid + H2O (R01213, EC 2.3.3.13). Catalysed by 2-isopropylmalate synthase: I917_26010.
2. alpha-Isopropylmalate => (2R,3S)-3-Isopropylmalate. alpha-Isopropylmalate <=> 2-Isopropylmaleate + H2O (R03968, EC 4.2.1.33). Catalysed by 3-isopropylmalate/(R)-2-methylmalate dehydratase large subunit: I917_20975; 3-isopropylmalate/(R)-2-methylmalate dehydratase small subunit: leuD (I917_20970). Then: (2R,3S)-3-Isopropylmalate <=> 2-Isopropylmaleate + H2O (R04001, EC 4.2.1.33). Catalysed by 3-isopropylmalate/(R)-2-methylmalate dehydratase large subunit: I917_20975; 3-isopropylmalate/(R)-2-methylmalate dehydratase small subunit: leuD.
3. (2R,3S)-3-Isopropylmalate <=> 4-Methyl-2-oxopentanoate. (2R,3S)-3-Isopropylmalate + NAD+ <=> (2S)-2-Isopropyl-3-oxosuccinate + NADH + H+ (R04426, EC 1.1.1.85). Catalysed by 3-isopropylmalate dehydrogenase: I917_21025. Then: 4-Methyl-2-oxopentanoate + CO2 <=> (2S)-2-Isopropyl-3-oxosuccinate (R01652). Non-enzymatic.

[Reaction sequence 5]
1. D-Glucose 1-phosphate <=> dTDP-glucose. dTTP + D-Glucose 1-phosphate <=> Diphosphate + dTDP-glucose (R02328, EC 2.7.7.24). Catalysed by glucose-1-phosphate thymidylyltransferase: I917_02370.
2. dTDP-glucose <=> dTDP-4-oxo-6-deoxy-D-glucose. dTDP-glucose <=> dTDP-4-oxo-6-deoxy-D-glucose + H2O (R06513, EC 4.2.1.46). Catalysed by dTDP-glucose 4,6-dehydratase: I917_24335.
3. dTDP-4-oxo-6-deoxy-D-glucose <=> dTDP-4-dehydro-beta-L-rhamnose (R06514, EC 5.1.3.13). Catalysed by dTDP-4-dehydrorhamnose 3,5-epimerase: I917_24340.
4. dTDP-4-dehydro-beta-L-rhamnose <=> dTDP-L-rhamnose. dTDP-L-rhamnose + NADP+ <=> dTDP-4-dehydro-beta-L-rhamnose + NADPH + H+ (R02777, EC 1.1.1.133). Catalysed by dTDP-4-dehydrorhamnose reductase: I917_22940.

[Reaction sequence 6]
1. Octanoyl-[acp] <=> [Lipoyl-carrier protein E2]-N6-octanoyl-L-lysine. Octanoyl-[acp] + Lipoyl-carrier protein E2 <=> [Lipoyl-carrier protein E2]-N6-octanoyl-L-lysine + Acyl-carrier protein (R12427, EC 2.3.1.181). Catalysed by lipoyl(octanoyl) transferase: I917_15585.
2. [Lipoyl-carrier protein E2]-N6-octanoyl-L-lysine <=> Enzyme N6-(dihydrolipoyl)lysine. [Lipoyl-carrier protein E2]-N6-octanoyl-L-lysine + [Fe-S] cluster scaffold protein carrying a [4Fe-4S]2+ cluster + 2 S-Adenosyl-L-methionine + 2 Reduced [2Fe-2S] ferredoxin + 8 H+ <=> Enzyme N6-(dihydrolipoyl)lysine + [Fe-S] cluster scaffold protein + 2 Hydrogen sulfide + 4 Fe2+ + 2 L-Methionine + 2 5'-Deoxyadenosine + 2 Oxidized [2Fe-2S] ferredoxin (R12423, EC 2.8.1.8). Catalysed by lipoyl synthase: I917_15590.
3. From the substrate of step 1: Octanoyl-[acp] <=> [Glycine cleavage system H]-N6-octanoyl-L-lysine. Octanoyl-[acp] + Glycine cleavage system H <=> [Glycine cleavage system H]-N6-octanoyl-L-lysine + Acyl-carrier protein (R12428, EC 2.3.1.181). Catalysed by lipoyl(octanoyl) transferase: I917_15585.
4. [Glycine cleavage system H]-N6-octanoyl-L-lysine <=> Dihydrolipoylprotein. [Glycine cleavage system H]-N6-octanoyl-L-lysine + [Fe-S] cluster scaffold protein carrying a [4Fe-4S]2+ cluster + 2 S-Adenosyl-L-methionine + 2 Reduced [2Fe-2S] ferredoxin + 8 H+ <=> Dihydrolipoylprotein + [Fe-S] cluster scaffold protein + 2 Hydrogen sulfide + 4 Fe2+ + 2 L-Methionine + 2 5'-Deoxyadenosine + 2 Oxidized [2Fe-2S] ferredoxin (R12424, EC 2.8.1.8). Catalysed by lipoyl synthase: I917_15590.

[Reaction sequence 7]
1. L-Ornithine <=> L-Glutamate 5-semialdehyde. L-Ornithine + 2-Oxoglutarate <=> L-Glutamate 5-semialdehyde + L-Glutamate (R00667, EC 2.6.1.13). Catalysed by ornithine--oxo-acid transaminase: I917_16315.
2. L-Glutamate 5-semialdehyde <=> (S)-1-Pyrroline-5-carboxylate. L-Glutamate 5-semialdehyde <=> (S)-1-Pyrroline-5-carboxylate + H2O (R03314). Non-enzymatic.
3. (S)-1-Pyrroline-5-carboxylate <=> L-Proline. L-Proline + NAD+ <=> (S)-1-Pyrroline-5-carboxylate + NADH + H+ (R01248, EC 1.5.1.2). Catalysed by pyrroline-5-carboxylate reductase: I917_03600. Alternatively: L-Proline + NADP+ <=> (S)-1-Pyrroline-5-carboxylate + NADPH + H+ (R01251, EC 1.5.1.2). Catalysed by pyrroline-5-carboxylate reductase: I917_03600.
4. L-Proline <=> (S)-1-Pyrroline-5-carboxylate. L-Proline + Quinone <=> (S)-1-Pyrroline-5-carboxylate + Hydroquinone (R01253, EC 1.5.5.2). Catalysed by proline dehydrogenase: I917_08445.

[Reaction sequence 8]
1. 3-Phospho-D-glycerate <=> 3-Phosphonooxypyruvate. 3-Phospho-D-glycerate + NAD+ <=> 3-Phosphonooxypyruvate + NADH + H+ (R01513, EC 1.1.1.95). Catalysed by D-3-phosphoglycerate dehydrogenase / 2-oxoglutarate reductase: I917_21030.
2. 3-Phosphonooxypyruvate <=> O-Phospho-L-serine. O-Phospho-L-serine + 2-Oxoglutarate <=> 3-Phosphonooxypyruvate + L-Glutamate (R04173, EC 2.6.1.52). Catalysed by phosphoserine aminotransferase: I917_06200.
3. O-Phospho-L-serine <=> L-Serine. O-Phospho-L-serine + H2O <=> L-Serine + Orthophosphate (R00582, EC 3.1.3.3). Catalysed by phosphoserine phosphatase: I917_21355.

[Reaction sequence 9]
1. Dimethylallyl diphosphate + Isopentenyl diphosphate <=> Geranyl diphosphate. Dimethylallyl diphosphate + Isopentenyl diphosphate <=> Diphosphate + Geranyl diphosphate (R01658, EC 2.5.1.1). Catalysed by geranylgeranyl diphosphate synthase, type I: I917_23775, I917_23875.
2. Geranyl diphosphate + Isopentenyl diphosphate <=> trans,trans-Farnesyl diphosphate. Geranyl diphosphate + Isopentenyl diphosphate <=> Diphosphate + trans,trans-Farnesyl diphosphate (R02003, EC 2.5.1.10). Catalysed by geranylgeranyl diphosphate synthase, type I: I917_23775, I917_23875.
3. trans,trans-Farnesyl diphosphate + Isopentenyl diphosphate <=> Geranylgeranyl diphosphate. trans,trans-Farnesyl diphosphate + Isopentenyl diphosphate <=> Diphosphate + Geranylgeranyl diphosphate (R02061, EC 2.5.1.29). Catalysed by geranylgeranyl diphosphate synthase, type I: I917_23775, I917_23875.

[Reaction sequence 10]
1. L-Glutamate <=> L-Glutamyl 5-phosphate. ATP + L-Glutamate <=> ADP + L-Glutamyl 5-phosphate (R00239, EC 2.7.2.11). Catalysed by glutamate 5-kinase: I917_17210.
2. L-Glutamyl 5-phosphate <=> L-Glutamate 5-semialdehyde. L-Glutamate 5-semialdehyde + Orthophosphate + NADP+ <=> L-Glutamyl 5-phosphate + NADPH + H+ (R03313, EC 1.2.1.41). Catalysed by glutamate-5-semialdehyde dehydrogenase: proA (I917_17130).
3. L-Glutamate 5-semialdehyde <=> (S)-1-Pyrroline-5-carboxylate. L-Glutamate 5-semialdehyde <=> (S)-1-Pyrroline-5-carboxylate + H2O (R03314). Non-enzymatic.
4. (S)-1-Pyrroline-5-carboxylate <=> L-Proline. Reaction R01251 (I917_03600), as in step 3 of reaction sequence 7.

[Reaction sequence 11]
1. Pyruvate + Thiamin diphosphate => 2-(alpha-Hydroxyethyl)thiamine diphosphate. Pyruvate + Thiamin diphosphate <=> 2-(alpha-Hydroxyethyl)thiamine diphosphate + CO2 (R00014, EC 1.2.4.1, 2.2.1.6). Catalysed by pyruvate dehydrogenase E1 component: aceE (I917_15785); acetolactate synthase I/II/III large subunit: I917_24615.
2. 2-(alpha-Hydroxyethyl)thiamine diphosphate + Enzyme N6-(lipoyl)lysine <=> [Dihydrolipoyllysine-residue acetyltransferase] S-acetyldihydrolipoyllysine + Thiamin diphosphate (R03270, EC 1.2.4.1). Catalysed by pyruvate dehydrogenase E1 component: aceE.
3. [Dihydrolipoyllysine-residue acetyltransferase] S-acetyldihydrolipoyllysine => Acetyl-CoA + Enzyme N6-(dihydrolipoyl)lysine. Acetyl-CoA + Enzyme N6-(dihydrolipoyl)lysine <=> CoA + [Dihydrolipoyllysine-residue acetyltransferase] S-acetyldihydrolipoyllysine (R02569, EC 2.3.1.12). Catalysed by pyruvate dehydrogenase E2 component (dihydrolipoyllysine-residue acetyltransferase): I917_15575.
  Alternative to steps 1-3: Pyruvate <=> Acetyl-CoA. Pyruvate + CoA + NAD+ <=> Acetyl-CoA + CO2 + NADH + H+ (R00209, EC 1.2.1.104). Catalysed by pyruvate dehydrogenase E1 component: aceE; dihydrolipoyl dehydrogenase: I917_03315; pyruvate dehydrogenase E2 component (dihydrolipoyllysine-residue acetyltransferase): I917_15575. Alternatively: 2 Reduced ferredoxin + Acetyl-CoA + CO2 + 2 H+ <=> 2 Oxidized ferredoxin + Pyruvate + CoA (R01196, EC 1.2.7.11). Catalysed by 2-oxoglutarate/2-oxoacid ferredoxin oxidoreductase subunit alpha: I917_17330.
4. Enzyme N6-(dihydrolipoyl)lysine <=> Enzyme N6-(lipoyl)lysine. Enzyme N6-(dihydrolipoyl)lysine + NAD+ <=> Enzyme N6-(lipoyl)lysine + NADH + H+ (R07618, EC 1.8.1.4). Catalysed by dihydrolipoyl dehydrogenase: I917_03315.

[Reaction sequence 12]
1. L-Serine <=> O-Acetyl-L-serine. L-Serine + Acetyl-CoA <=> O-Acetyl-L-serine + CoA (R00586, EC 2.3.1.30). Catalysed by serine O-acetyltransferase: I917_16410.
2. O-Acetyl-L-serine + Hydrogen sulfide <=> L-Cysteine. O-Acetyl-L-serine + Hydrogen sulfide <=> L-Cysteine + Acetate (R00897, EC 2.5.1.47). Catalysed by cysteine synthase: I917_16405, I917_25805.

[Reaction sequence 13]
1. alpha-D-Galactose <=> alpha-D-Galactose 1-phosphate. ATP + alpha-D-Galactose <=> ADP + alpha-D-Galactose 1-phosphate (R01092, EC 2.7.1.6). Catalysed by galactokinase: I917_04415.
2. alpha-D-Galactose 1-phosphate <=> UDP-alpha-D-galactose. UDP-glucose + alpha-D-Galactose 1-phosphate <=> D-Glucose 1-phosphate + UDP-alpha-D-galactose (R00955, EC 2.7.7.12). Catalysed by UDPglucose--hexose-1-phosphate uridylyltransferase: I917_04405, I917_04410.

[Reaction sequence 14]
1. UDP-glucose <=> UDP-alpha-D-galactose (R00291, EC 5.1.3.2). Catalysed by UDP-glucose 4-epimerase: I917_03610, I917_25470.
2. UDP-alpha-D-galactose <=> UDP-alpha-D-galactofuranose (R00505, EC 5.4.99.9). Catalysed by UDP-galactopyranose mutase: I917_26780.

[Reaction sequence 15 (genes listed for only part of it)]
1. GTP <=> Formamidopyrimidine nucleoside triphosphate. GTP + H2O <=> Formamidopyrimidine nucleoside triphosphate (R00428, EC 3.5.4.16). Catalysed by GTP cyclohydrolase IA: folE (I917_25305).
2. Formamidopyrimidine nucleoside triphosphate <=> 2,5-Diaminopyrimidine nucleoside triphosphate. Formamidopyrimidine nucleoside triphosphate + H2O <=> 2,5-Diaminopyrimidine nucleoside triphosphate + Formate (R05046, EC 3.5.4.16). Catalysed by GTP cyclohydrolase IA: folE.
3. 2,5-Diaminopyrimidine nucleoside triphosphate <=> 2,5-Diamino-6-(5'-triphosphoryl-3',4'-trihydroxy-2'-oxopentyl)-amino-4-oxopyrimidine (R05048, EC 3.5.4.16). Catalysed by GTP cyclohydrolase IA: folE.
4. 2,5-Diamino-6-(5'-triphosphoryl-3',4'-trihydroxy-2'-oxopentyl)-amino-4-oxopyrimidine <=> 7,8-Dihydroneopterin 3'-triphosphate. 7,8-Dihydroneopterin 3'-triphosphate + H2O <=> 2,5-Diamino-6-(5'-triphosphoryl-3',4'-trihydroxy-2'-oxopentyl)-amino-4-oxopyrimidine (R04639, EC 3.5.4.16). Catalysed by GTP cyclohydrolase IA: folE.
5. 7,8-Dihydroneopterin 3'-triphosphate <=> Dihydroneopterin phosphate. Reaction R04638. No gene is listed for this step.
6. Dihydroneopterin phosphate <=> 7,8-Dihydroneopterin. Reaction R04621. No gene is listed for this step.
7. 7,8-Dihydroneopterin <=> 6-(Hydroxymethyl)-7,8-dihydropterin. 7,8-Dihydroneopterin <=> Glycolaldehyde + 6-(Hydroxymethyl)-7,8-dihydropterin (R03504, EC 4.1.2.25). Catalysed by 7,8-dihydroneopterin aldolase/epimerase/oxygenase: I917_25295.
8. 6-(Hydroxymethyl)-7,8-dihydropterin <=> 6-Hydroxymethyl-7,8-dihydropterin diphosphate. ATP + 6-(Hydroxymethyl)-7,8-dihydropterin <=> AMP + 6-Hydroxymethyl-7,8-dihydropterin diphosphate (R03503, EC 2.7.6.3). Catalysed by 2-amino-4-hydroxy-6-hydroxymethyldihydropteridine diphosphokinase: I917_25290.
9. From the product of step 7: 6-(Hydroxymethyl)-7,8-dihydropterin <=> Dihydropteroate. 6-(Hydroxymethyl)-7,8-dihydropterin + 4-Aminobenzoate <=> Dihydropteroate + H2O (R03066, EC 2.5.1.15). Catalysed by dihydropteroate synthase: I917_25300.
10. From the product of step 8: 6-Hydroxymethyl-7,8-dihydropterin diphosphate <=> Dihydropteroate. 6-Hydroxymethyl-7,8-dihydropterin diphosphate + 4-Aminobenzoate <=> Diphosphate + Dihydropteroate (R03067, EC 2.5.1.15). Catalysed by dihydropteroate synthase: I917_25300.
11. Dihydropteroate <=> Dihydrofolate. Reaction R02237. No gene is listed for this step.
12. Dihydrofolate <=> Tetrahydrofolate. Tetrahydrofolate + NAD+ <=> Dihydrofolate + NADH + H+ (R00936, EC 1.5.1.3). Catalysed by dihydrofolate reductase: I917_19365. Alternatively: Tetrahydrofolate + NADP+ <=> Dihydrofolate + NADPH + H+ (R00939, EC 1.5.1.3). Catalysed by dihydrofolate reductase: I917_19365.

[Reaction sequence 16 (genes listed for only part of it)]
1. Acetyl-CoA + Oxaloacetate <=> Citrate. Citrate + CoA <=> Acetyl-CoA + H2O + Oxaloacetate (R00351, EC 2.3.3.1). Catalysed by citrate synthase: gltA (I917_06320).
2. Citrate <=> Isocitrate. Reaction R01325 then R01900 or R01324. No gene is listed for this step.
3. Isocitrate <=> 2-Oxoglutarate. Isocitrate + NADP+ <=> Oxalosuccinate + NADPH + H+ (R01899, EC 1.1.1.42). Catalysed by isocitrate dehydrogenase: I917_00440, I917_23440. Then: Oxalosuccinate <=> 2-Oxoglutarate + CO2 (R00268, EC 1.1.1.42). Catalysed by isocitrate dehydrogenase: I917_00440, I917_23440. Alternatively: Isocitrate + NADP+ <=> 2-Oxoglutarate + CO2 + NADPH + H+ (R00267, EC 1.1.1.42). Catalysed by isocitrate dehydrogenase: I917_00440, I917_23440.
4. 2-Oxoglutarate + Enzyme N6-(lipoyl)lysine => [Dihydrolipoyllysine-residue succinyltransferase] S-succinyldihydrolipoyllysine. Reaction R00621 then R03316 or R01700. No gene is listed for this step.
5. [Dihydrolipoyllysine-residue succinyltransferase] S-succinyldihydrolipoyllysine => Succinyl-CoA + Enzyme N6-(dihydrolipoyl)lysine. Reaction R02570. No gene is listed for this step.
6. Enzyme N6-(dihydrolipoyl)lysine <=> Enzyme N6-(lipoyl)lysine. Reaction R07618 (I917_03315), as in step 4 of reaction sequence 11.
  Alternative to steps 4-5: 2-Oxoglutarate <=> Succinyl-CoA. 2 Reduced ferredoxin + Succinyl-CoA + CO2 + 2 H+ <=> 2 Oxidized ferredoxin + 2-Oxoglutarate + CoA (R01197, EC 1.2.7.11, 1.2.7.3). Catalysed by 2-oxoglutarate/2-oxoacid ferredoxin oxidoreductase subunit alpha: I917_17330.
7. Succinyl-CoA <=> Succinate. ATP + Succinate + CoA <=> ADP + Orthophosphate + Succinyl-CoA (R00405, EC 6.2.1.5). Catalysed by succinyl-CoA synthetase alpha subunit: I917_06710; succinyl-CoA synthetase beta subunit: sucC (I917_06705).
8. Succinate <=> Fumarate. Quinone + Succinate <=> Hydroquinone + Fumarate (R02164, EC 1.3.5.1). Catalysed by succinate dehydrogenase flavoprotein subunit: sdhA (I917_01785); succinate dehydrogenase iron-sulfur subunit: I917_01780; succinate dehydrogenase cytochrome b subunit: I917_23320; succinate dehydrogenase membrane anchor subunit: I917_23325; succinate dehydrogenase iron-sulfur subunit: I917_11010; succinate dehydrogenase subunit C: I917_11015; succinate dehydrogenase subunit D: I917_11020.
9. Fumarate <=> (S)-Malate. Reaction R01082. No gene is listed for this step.
10. (S)-Malate <=> Oxaloacetate. (S)-Malate + NAD+ <=> Oxaloacetate + NADH + H+ (R00342, EC 1.1.1.37). Catalysed by malate dehydrogenase: I917_08815. Alternatively: (S)-Malate + Quinone <=> Oxaloacetate + Hydroquinone (R00361, EC 1.1.5.4). Catalysed by malate dehydrogenase (quinone): I917_19920.

[Reaction sequence 17 (genes listed for only part of it)]
1. CO2 + D-Ribulose 1,5-bisphosphate <=> 3-Phospho-D-glycerate. Reaction R00024. No gene is listed for this step.
2. 3-Phospho-D-glycerate <=> 3-Phospho-D-glyceroyl phosphate. ATP + 3-Phospho-D-glycerate <=> ADP + 3-Phospho-D-glyceroyl phosphate (R01512, EC 2.7.2.3). Catalysed by phosphoglycerate kinase: pgk (I917_10215).
3. 3-Phospho-D-glyceroyl phosphate <=> D-Glyceraldehyde 3-phosphate. Reaction R01061 or R01063. No gene is listed for this step.
4. D-Glyceraldehyde 3-phosphate <=> Glycerone phosphate (R01015, EC 5.3.1.1). Catalysed by triosephosphate isomerase (TIM): tpiA (I917_10220).
5. D-Glyceraldehyde 3-phosphate + Glycerone phosphate <=> D-Fructose 1,6-bisphosphate. D-Fructose 1,6-bisphosphate <=> Glycerone phosphate + D-Glyceraldehyde 3-phosphate (R01068, EC 4.1.2.13). Catalysed by fructose-bisphosphate aldolase, class II: I917_02590.
6. D-Fructose 1,6-bisphosphate <=> D-Fructose 6-phosphate. D-Fructose 1,6-bisphosphate + H2O <=> D-Fructose 6-phosphate + Orthophosphate (R00762, EC 3.1.3.11). Catalysed by fructose-bisphosphatase: I917_22560.
7. D-Fructose 6-phosphate + D-Glyceraldehyde 3-phosphate <=> D-Erythrose 4-phosphate + D-Xylulose 5-phosphate. Reaction R01067 (I917_10300), as in step 8 of reaction sequence 2.
8. D-Erythrose 4-phosphate + Glycerone phosphate <=> Sedoheptulose 1,7-bisphosphate. Sedoheptulose 1,7-bisphosphate <=> Glycerone phosphate + D-Erythrose 4-phosphate (R01829, EC 4.1.2.13). Catalysed by fructose-bisphosphate aldolase, class II: I917_02590.
9. From the product of step 7: D-Erythrose 4-phosphate + D-Fructose 6-phosphate <=> Sedoheptulose 7-phosphate + D-Glyceraldehyde 3-phosphate. Reaction R08575 (I917_10295), as in step 7 of reaction sequence 2.
10. From the product of step 8: Sedoheptulose 1,7-bisphosphate <=> Sedoheptulose 7-phosphate. Reaction R01845. No gene is listed for this step.
11. Sedoheptulose 7-phosphate + D-Glyceraldehyde 3-phosphate <=> D-Ribose 5-phosphate + D-Xylulose 5-phosphate. Reaction R01641 (I917_10300), as in step 6 of reaction sequence 2.
12. D-Ribose 5-phosphate <=> D-Ribulose 5-phosphate. Reaction R01056 (I917_17400), as in step 5 of reaction sequence 2.
13. From the product of step 11: D-Xylulose 5-phosphate <=> D-Ribulose 5-phosphate. Reaction R01529 (I917_10005), as in step 4 of reaction sequence 2.
14. D-Ribulose 5-phosphate <=> D-Ribulose 1,5-bisphosphate. Reaction R01523. No gene is listed for this step.

[Reaction sequence 18]
1. Acetyl-CoA <=> Malonyl-CoA. ATP + Acetyl-CoA + HCO3- <=> ADP + Orthophosphate + Malonyl-CoA (R00742, EC 6.4.1.2). Catalysed by acetyl-CoA carboxylase biotin carboxyl carrier protein: I917_22595.
2. Malonyl-CoA + Acyl-carrier protein <=> Malonyl-[acyl-carrier protein]. Malonyl-CoA + Acyl-carrier protein <=> CoA + Malonyl-[acyl-carrier protein] (R01626, EC 2.3.1.39). Catalysed by [acyl-carrier-protein] S-malonyltransferase: I917_04645.
3. Long-chain acyl-CoA + Malonyl-[acyl-carrier protein] => Long-chain 3-oxoacyl-[acyl-carrier protein]. Long-chain acyl-CoA + Malonyl-[acyl-carrier protein] <=> Long-chain 3-oxoacyl-[acyl-carrier protein] + CoA + CO2 (R13257, EC 2.3.1.301). Catalysed by mycobacterial beta-ketoacyl-[acyl-carrier protein] synthase III: I917_03830.
4. From the product of step 2: Long-chain acyl-[acyl-carrier protein] + Malonyl-[acyl-carrier protein] => Long-chain 3-oxoacyl-[acyl-carrier protein]. Long-chain acyl-[acyl-carrier protein] + Malonyl-[acyl-carrier protein] <=> Long-chain 3-oxoacyl-[acyl-carrier protein] + CO2 + Acyl-carrier protein (R13258, EC 2.3.1.293). Catalysed by meromycolic acid 3-oxoacyl-[acyl-carrier protein] synthase I: I917_15810.

This pathway is Metabolic pathways - Mycobacterium tuberculosis Haarlem/NITR202.
KEGG pathway mtuh01100
Class: Pathway map
